azospira_genomic (mishakula-group/community_sampling): glyoxylate assimilation
Organism: an organism or community that the file does not name
6 reactions and 11 genes.
The model file names no subsystems; reactions are grouped by the subsystem or pathway that their identifiers have in BiGG, VMH, KEGG or MetaCyc, so a group may be only a fragment of its pathway.

- 3-Hydroxypropanoyl-CoA0 [oryzae_c] + 0.01 oryzae_HPHL_oryzae_c upper bound [fraction_reaction] ⇌ H2O0 [oryzae_c] + Acrylyl-CoA0 [oryzae_c] + 0.01 oryzae_HPHL_oryzae_c lower bound [fraction_reaction]. 3-Hydroxypropionyl-CoA hydro-lyase (EC 4.2.1.17), encoded by oryzae_NC_016616_1_328767_326830.
- H+0 [oryzae_c] + H2CO30 [oryzae_c] + 0.01 oryzae_HCO3E_oryzae_c upper bound [fraction_reaction] ⇌ H2O0 [oryzae_c] + CO20 [oryzae_c] + 0.01 oryzae_HCO3E_oryzae_c lower bound [fraction_reaction]. carbonate hydro-lyase (carbon-dioxide-forming) (EC 4.2.1.1), encoded by oryzae_NC_016616_1_3254688_3253252 and oryzae_NC_016616_1_3259238_3258276 and oryzae_NC_016616_1_3264662_3263421.
- NADP0 [oryzae_c] + CoA0 [oryzae_c] + 3-Oxopropanoate0 [oryzae_c] + 0.01 oryzae_rxn00532_oryzae_c0_oryzae_c upper bound [fraction_reaction] ⇌ H+0 [oryzae_c] + NADPH0 [oryzae_c] + Malonyl-CoA0 [oryzae_c] + 0.01 oryzae_rxn00532_oryzae_c0_oryzae_c lower bound [fraction_reaction]. 3-oxopropanoate:NADP+ oxidoreductase (CoA-malonylating) (EC 1.2.1.18), encoded by oryzae_NC_016616_1_445448_444015.
- H+0 [oryzae_c] + NADPH0 [oryzae_c] + 3-Oxopropanoate0 [oryzae_c] + 0.01 oryzae_rxn16149_oryzae_c0_oryzae_c lower bound [fraction_reaction] → NADP0 [oryzae_c] + Hydracrylic acid0 [oryzae_c]. 3-hydroxypropionate:NADP+ oxidoreductase (EC 1.1.1.298), encoded by oryzae_NC_016616_1_1698534_1697947.
- ATP0 [oryzae_c] + H2CO30 [oryzae_c] + Holo-[carboxylase]0 [oryzae_c] + 0.01 oryzae_BTNC_oryzae_c upper bound [fraction_reaction] → Phosphate0 [oryzae_c] + H+0 [oryzae_c] + ADP0 [oryzae_c] + Carboxybiotinarboxylarrier protein0 [oryzae_c]. biotin-carboxyl-carrier-protein:carbon-dioxide ligase (ADP-forming) (EC 6.3.4.14), encoded by oryzae_NC_016616_1_1008783_1010774 or oryzae_NC_016616_1_387629_388987 or oryzae_NC_016616_1_522429_520441.
- Acetyl-CoA0 [oryzae_c] + Carboxybiotinarboxylarrier protein0 [oryzae_c] + 0.01 oryzae_ACCOAC_1_oryzae_c upper bound [fraction_reaction] → Malonyl-CoA0 [oryzae_c] + Holo-[carboxylase]0 [oryzae_c]. Acetyl-CoA:carbon-dioxide ligase (ADP-forming) (EC 2.1.3.15), encoded by oryzae_NC_016616_1_3395152_3394199 and oryzae_NC_016616_1_3425256_3424435.